A KEGG organism pathway
Organism: Herminiimonas arsenicoxydans (Prokaryotes > Bacteria > Betaproteobacteria > Herminiimonas) (part 1 of 2)
The steps and any description are KEGG's general ones. This genome's genes are matched to them by orthology.

Reaction sequence 1
(1) L-Aspartate <=> 4-Phospho-L-aspartate. ATP + L-Aspartate <=> ADP + 4-Phospho-L-aspartate (R00480, EC 2.7.2.4). Catalysed by aspartate kinase: ask (HEAR1290).
(2) 4-Phospho-L-aspartate <=> L-Aspartate 4-semialdehyde. L-Aspartate 4-semialdehyde + Orthophosphate + NADP+ <=> 4-Phospho-L-aspartate + NADPH + H+ (R02291, EC 1.2.1.11). Catalysed by aspartate-semialdehyde dehydrogenase: asd (HEAR1218).
(3) L-Aspartate 4-semialdehyde <=> L-2,4-Diaminobutanoate. L-Glutamate + L-Aspartate 4-semialdehyde <=> 2-Oxoglutarate + L-2,4-Diaminobutanoate (R06977, EC 2.6.1.76). Catalysed by diaminobutyrate-2-oxoglutarate transaminase: ectB (HEAR3379).
(4) L-2,4-Diaminobutanoate <=> N(gamma)-Acetyldiaminobutyrate. L-2,4-Diaminobutanoate + Acetyl-CoA <=> N(gamma)-Acetyldiaminobutyrate + CoA (R06978, EC 2.3.1.178). Catalysed by L-2,4-diaminobutyric acid acetyltransferase: ectA (HEAR3380).
(5) N(gamma)-Acetyldiaminobutyrate <=> Ectoine. N(gamma)-Acetyldiaminobutyrate <=> H2O + Ectoine (R06979, EC 4.2.1.108). Catalysed by L-ectoine synthase: ectC (HEAR3378).

Reaction sequence 2
(1) D-Fructose 6-phosphate + D-Glyceraldehyde 3-phosphate <=> D-Erythrose 4-phosphate + D-Xylulose 5-phosphate (R01067, EC 2.2.1.1). Catalysed by transketolase: tkt (HEAR0848).
(2) D-Erythrose 4-phosphate + D-Fructose 6-phosphate <=> Sedoheptulose 7-phosphate + D-Glyceraldehyde 3-phosphate. Sedoheptulose 7-phosphate + D-Glyceraldehyde 3-phosphate <=> D-Erythrose 4-phosphate + D-Fructose 6-phosphate (R08575, EC 2.2.1.2). Catalysed by transaldolase: tal (HEAR1082).
(3) Sedoheptulose 7-phosphate + D-Glyceraldehyde 3-phosphate <=> D-Ribose 5-phosphate + D-Xylulose 5-phosphate (R01641, EC 2.2.1.1). Catalysed by transketolase: tkt.
(4) D-Xylulose 5-phosphate <=> D-Ribulose 5-phosphate. D-Ribulose 5-phosphate <=> D-Xylulose 5-phosphate (R01529, EC 5.1.3.1). Catalysed by ribulose-phosphate 3-epimerase: rpe (HEAR0202).
(5) D-Ribulose 5-phosphate <=> D-Ribose 5-phosphate. D-Ribose 5-phosphate <=> D-Ribulose 5-phosphate (R01056, EC 5.3.1.6). Catalysed by ribose 5-phosphate isomerase A: rpiA (HEAR1091).

Reaction sequence 3 (genes listed for only part of it)
(1) Oxaloacetate + Propanoyl-CoA <=> 2-Methylcitrate. 2-Methylcitrate + CoA <=> Propanoyl-CoA + Oxaloacetate + H2O (R00931, EC 2.3.3.5). Catalysed by 2-methylcitrate synthase: prpC (HEAR3267).
(2) 2-Methylcitrate <=> 2-Methyl-trans-aconitate. Reaction R11263. No gene is listed for this step.
(3) 2-Methyl-trans-aconitate <=> (Z)-But-2-ene-1,2,3-tricarboxylate. Reaction R11264. No gene is listed for this step.
  Alternative to steps 2-3: 2-Methylcitrate <=> (Z)-But-2-ene-1,2,3-tricarboxylate. 2-Methylcitrate <=> (Z)-But-2-ene-1,2,3-tricarboxylate + H2O (R04424, EC 4.2.1.79). Catalysed by 2-methylcitrate dehydratase: prpD (HEAR3268).
(4) (Z)-But-2-ene-1,2,3-tricarboxylate <=> (2S,3R)-3-Hydroxybutane-1,2,3-tricarboxylate. (2S,3R)-3-Hydroxybutane-1,2,3-tricarboxylate <=> (Z)-But-2-ene-1,2,3-tricarboxylate + H2O (R04425, EC 4.2.1.99). Catalysed by aconitate hydratase A / 2-methylisocitrate dehydratase: acnA (HEAR1783).
(5) (2S,3R)-3-Hydroxybutane-1,2,3-tricarboxylate <=> Succinate. (2S,3R)-3-Hydroxybutane-1,2,3-tricarboxylate <=> Pyruvate + Succinate (R00409, EC 4.1.3.30). Catalysed by isocitrate/methylisocitrate lyase: aceA (HEAR1689).
(6) Succinate <=> Fumarate. Quinone + Succinate <=> Hydroquinone + Fumarate (R02164, EC 1.3.5.1). Catalysed by succinate dehydrogenase flavoprotein subunit: sdhA (HEAR1776); succinate dehydrogenase iron-sulfur subunit: sdhB (HEAR1775); succinate dehydrogenase cytochrome b subunit: sdhC (HEAR1778); succinate dehydrogenase membrane anchor subunit: sdhD (HEAR1777); succinate dehydrogenase flavoprotein subunit: HEAR3333; succinate dehydrogenase iron-sulfur subunit: HEAR3327; succinate dehydrogenase subunit C: HEAR3328; succinate dehydrogenase subunit D: HEAR3329.
(7) Fumarate <=> (S)-Malate. (S)-Malate <=> Fumarate + H2O (R01082, EC 4.2.1.2). Catalysed by fumarate hydratase, class I: HEAR0919; fumarate hydratase, class II: fumC (HEAR2526).
(8) (S)-Malate <=> Oxaloacetate. (S)-Malate + NAD+ <=> Oxaloacetate + NADH + H+ (R00342, EC 1.1.1.37). Catalysed by malate dehydrogenase: mdh (HEAR1780).

Reaction sequence 4
(1) Nitrate <=> Nitrite. Nitrite + Acceptor + H2O <=> Nitrate + Reduced acceptor (R00798, EC 1.7.99.-). Catalysed by nitrate reductase / nitrite oxidoreductase, alpha subunit: narG (HEAR1662); nitrate reductase / nitrite oxidoreductase, beta subunit: narH (HEAR1661); assimilatory nitrate reductase catalytic subunit: HEAR0433; nitrate reductase gamma subunit: narI (HEAR1659).
(2) Nitrite <=> Ammonia. Ammonia + 3 NAD+ + 2 H2O <=> Nitrite + 3 NADH + 3 H+ (R00787, EC 1.7.1.4). Catalysed by nitrite reductase [NAD(P)H] small subunit: nasE (HEAR0432); nitrite reductase [NAD(P)H] large subunit: nasD (HEAR0431). Alternatively: Ammonia + 3 NADP+ + 2 H2O <=> Nitrite + 3 NADPH + 3 H+ (R00789, EC 1.7.1.4). Catalysed by nitrite reductase [NAD(P)H] small subunit: nasE; nitrite reductase [NAD(P)H] large subunit: nasD.

Reaction sequence 5
(1) Acetyl-CoA <=> Acetyl phosphate. Acetyl-CoA + Orthophosphate <=> CoA + Acetyl phosphate (R00230, EC 2.3.1.8). Catalysed by phosphate acetyltransferase: HEAR1516.
(2) Acetyl phosphate <=> Acetate. ATP + Acetate <=> ADP + Acetyl phosphate (R00315, EC 2.7.2.1). Catalysed by acetate kinase: ackA (HEAR1515).

Reaction sequence 6 (genes listed for only part of it)
(1) CO2 + D-Ribulose 1,5-bisphosphate <=> 3-Phospho-D-glycerate. Reaction R00024. No gene is listed for this step.
(2) 3-Phospho-D-glycerate <=> 3-Phospho-D-glyceroyl phosphate. ATP + 3-Phospho-D-glycerate <=> ADP + 3-Phospho-D-glyceroyl phosphate (R01512, EC 2.7.2.3). Catalysed by phosphoglycerate kinase: pgk (HEAR2610).
(3) 3-Phospho-D-glyceroyl phosphate <=> D-Glyceraldehyde 3-phosphate. D-Glyceraldehyde 3-phosphate + Orthophosphate + NAD+ <=> 3-Phospho-D-glyceroyl phosphate + NADH + H+ (R01061, EC 1.2.1.12). Catalysed by glyceraldehyde 3-phosphate dehydrogenase (phosphorylating): gap (HEAR0850).
(4) D-Glyceraldehyde 3-phosphate <=> Glycerone phosphate (R01015, EC 5.3.1.1). Catalysed by triosephosphate isomerase (TIM): tpiA (HEAR1828).
(5) D-Glyceraldehyde 3-phosphate + Glycerone phosphate <=> D-Fructose 1,6-bisphosphate. D-Fructose 1,6-bisphosphate <=> Glycerone phosphate + D-Glyceraldehyde 3-phosphate (R01068, EC 4.1.2.13). Catalysed by fructose-bisphosphate aldolase, class II: cbbA (HEAR2609).
(6) D-Fructose 1,6-bisphosphate <=> D-Fructose 6-phosphate. D-Fructose 1,6-bisphosphate + H2O <=> D-Fructose 6-phosphate + Orthophosphate (R00762, EC 3.1.3.11). Catalysed by fructose-1,6-bisphosphatase I: fbp1 (HEAR0572).
(7) D-Fructose 6-phosphate + D-Glyceraldehyde 3-phosphate <=> D-Erythrose 4-phosphate + D-Xylulose 5-phosphate. Reaction R01067 (tkt), as in step 1 of reaction sequence 2.
(8) D-Erythrose 4-phosphate + Glycerone phosphate <=> Sedoheptulose 1,7-bisphosphate. Sedoheptulose 1,7-bisphosphate <=> Glycerone phosphate + D-Erythrose 4-phosphate (R01829, EC 4.1.2.13). Catalysed by fructose-bisphosphate aldolase, class II: cbbA.
(9) From the product of step 7: D-Erythrose 4-phosphate + D-Fructose 6-phosphate <=> Sedoheptulose 7-phosphate + D-Glyceraldehyde 3-phosphate. Reaction R08575 (tal), as in step 2 of reaction sequence 2.
(10) From the product of step 8: Sedoheptulose 1,7-bisphosphate <=> Sedoheptulose 7-phosphate. Reaction R01845. No gene is listed for this step.
(11) Sedoheptulose 7-phosphate + D-Glyceraldehyde 3-phosphate <=> D-Ribose 5-phosphate + D-Xylulose 5-phosphate. Reaction R01641 (tkt), as in step 3 of reaction sequence 2.
(12) D-Ribose 5-phosphate <=> D-Ribulose 5-phosphate. Reaction R01056 (rpiA), as in step 5 of reaction sequence 2.
(13) From the product of step 11: D-Xylulose 5-phosphate <=> D-Ribulose 5-phosphate. Reaction R01529 (rpe), as in step 4 of reaction sequence 2.
(14) D-Ribulose 5-phosphate <=> D-Ribulose 1,5-bisphosphate. Reaction R01523. No gene is listed for this step.

Reaction sequence 7 (genes listed for only part of it)
(1) beta-D-Glucose 6-phosphate <=> D-Glucono-1,5-lactone 6-phosphate. beta-D-Glucose 6-phosphate + NADP+ <=> D-Glucono-1,5-lactone 6-phosphate + NADPH + H+ (R02736, EC 1.1.1.363, 1.1.1.49). Catalysed by glucose-6-phosphate 1-dehydrogenase: zwf (HEAR1084). Alternatively: beta-D-Glucose 6-phosphate + NAD+ <=> D-Glucono-1,5-lactone 6-phosphate + NADH + H+ (R10907, EC 1.1.1.363). Catalysed by glucose-6-phosphate 1-dehydrogenase: zwf.
(2) D-Glucono-1,5-lactone 6-phosphate <=> 6-Phospho-D-gluconate. Reaction R02035. No gene is listed for this step.
(3) 6-Phospho-D-gluconate <=> D-Ribulose 5-phosphate. Reaction R01528 or R10221. No gene is listed for this step.
(4) D-Ribulose 5-phosphate <=> D-Xylulose 5-phosphate. Reaction R01529 (rpe), as in step 4 of reaction sequence 2.
(5) From the product of step 3: D-Ribulose 5-phosphate <=> D-Ribose 5-phosphate. Reaction R01056 (rpiA), as in step 5 of reaction sequence 2.
(6) D-Ribose 5-phosphate + D-Xylulose 5-phosphate <=> Sedoheptulose 7-phosphate + D-Glyceraldehyde 3-phosphate. Reaction R01641 (tkt), as in step 3 of reaction sequence 2.
(7) Sedoheptulose 7-phosphate + D-Glyceraldehyde 3-phosphate <=> D-Erythrose 4-phosphate + D-Fructose 6-phosphate. Reaction R08575 (tal), as in step 2 of reaction sequence 2.
(8) D-Erythrose 4-phosphate + D-Xylulose 5-phosphate <=> D-Fructose 6-phosphate + D-Glyceraldehyde 3-phosphate. Reaction R01067 (tkt), as in step 1 of reaction sequence 2.
(9) D-Fructose 6-phosphate <=> alpha-D-Glucose 6-phosphate. alpha-D-Glucose 6-phosphate <=> D-Fructose 6-phosphate (R13199, EC 5.3.1.9). Catalysed by glucose-6-phosphate isomerase: pgi (HEAR1085).
(10) alpha-D-Glucose 6-phosphate <=> beta-D-Glucose 6-phosphate (R02739, EC 5.3.1.9). Catalysed by glucose-6-phosphate isomerase: pgi.

Reaction sequence 8 (genes listed for only part of it)
(1) Acetyl-CoA <=> Pyruvate. Reaction R01196 or R10866. No gene is listed for this step.
(2) Pyruvate <=> Phosphoenolpyruvate. ATP + Pyruvate + H2O <=> AMP + Phosphoenolpyruvate + Orthophosphate (R00199, EC 2.7.9.2). Catalysed by pyruvate, water dikinase: pps (HEAR1352).
(3) Phosphoenolpyruvate <=> Oxaloacetate. Orthophosphate + Oxaloacetate <=> H2O + Phosphoenolpyruvate + CO2 (R00345, EC 4.1.1.31). Catalysed by phosphoenolpyruvate carboxylase: ppc (HEAR1006).
(4) Oxaloacetate <=> (S)-Malate. Reaction R00342 (mdh), as in step 8 of reaction sequence 3.
(5) (S)-Malate <=> Fumarate. Reaction R01082 (HEAR0919, fumC), as in step 7 of reaction sequence 3.
(6) Fumarate <=> Succinate. Reaction R02164 (sdhA, sdhB, sdhC, sdhD, HEAR3333, HEAR3327, HEAR3328, HEAR3329), as in step 6 of reaction sequence 3.
(7) Succinate <=> Succinyl-CoA. ATP + Succinate + CoA <=> ADP + Orthophosphate + Succinyl-CoA (R00405, EC 6.2.1.5). Catalysed by succinyl-CoA synthetase alpha subunit: sucD (HEAR0344); succinyl-CoA synthetase beta subunit: sucC (HEAR0343).
(8) Succinyl-CoA <=> 2-Oxoglutarate. Reaction R01197. No gene is listed for this step.
(9) 2-Oxoglutarate <=> Isocitrate. Isocitrate + NADP+ <=> 2-Oxoglutarate + CO2 + NADPH + H+ (R00267, EC 1.1.1.42). Catalysed by isocitrate dehydrogenase: icd2 (HEAR3467).
(10) Isocitrate <=> cis-Aconitate. Isocitrate <=> cis-Aconitate + H2O (R01900, EC 4.2.1.3). Catalysed by aconitate hydratase: acnA.
(11) cis-Aconitate <=> Citrate. Citrate <=> cis-Aconitate + H2O (R01325, EC 4.2.1.3). Catalysed by aconitate hydratase: acnA.
(12) Citrate <=> (3S)-Citryl-CoA. Reaction R01322. No gene is listed for this step.
(13) (3S)-Citryl-CoA <=> Oxaloacetate + Acetyl-CoA. Reaction R00354. No gene is listed for this step.

Reaction sequence 9 (genes listed for only part of it)
(1) Glycine <=> L-Serine. 5,10-Methylenetetrahydrofolate + Glycine + H2O <=> Tetrahydrofolate + L-Serine (R00945, EC 2.1.2.1). Catalysed by glycine hydroxymethyltransferase: glyA (HEAR2380).
(2) L-Serine <=> Hydroxypyruvate. L-Serine + Glyoxylate <=> Hydroxypyruvate + Glycine (R00588, EC 2.6.1.45). Catalysed by alanine-glyoxylate transaminase / serine-glyoxylate transaminase / serine-pyruvate transaminase: sgaA (HEAR2731).
(3) Hydroxypyruvate <=> D-Glycerate. D-Glycerate + NAD+ <=> Hydroxypyruvate + NADH + H+ (R01388, EC 1.1.1.81). Catalysed by glyoxylate/hydroxypyruvate/2-ketogluconate reductase: HEAR0804.
(4) D-Glycerate <=> 2-Phospho-D-glycerate. D-Glycerate + ATP <=> 2-Phospho-D-glycerate + ADP (R08572, EC 2.7.1.165). Catalysed by glycerate 2-kinase: ttuD (HEAR0335).
(5) 2-Phospho-D-glycerate <=> Phosphoenolpyruvate. 2-Phospho-D-glycerate <=> Phosphoenolpyruvate + H2O (R00658, EC 4.2.1.11). Catalysed by enolase 1/2/3: eno (HEAR2188).
(6) Phosphoenolpyruvate <=> Oxaloacetate. Reaction R00345 (ppc), as in step 3 of reaction sequence 8.
(7) Oxaloacetate <=> (S)-Malate. Reaction R00342 (mdh), as in step 8 of reaction sequence 3.
(8) (S)-Malate <=> L-Malyl-CoA. Reaction R01256. No gene is listed for this step.
(9) L-Malyl-CoA <=> Glyoxylate. Reaction R00473. No gene is listed for this step.
(10) Glyoxylate <=> Glycine. Reaction R00588 (sgaA), as in step 2 of reaction sequence 9.

Reaction sequence 10 (genes listed for only part of it)
(1) Nitrate <=> Nitrite. Reaction R00798 (narG, narH, HEAR0433, narI), as in step 1 of reaction sequence 4.
(2) Nitrite <=> Nitric oxide. Nitric oxide + H2O + Ferricytochrome c <=> Nitrite + Ferrocytochrome c + H+ (R00783, EC 1.7.2.1). Catalysed by nitrite reductase (NO-forming): HEAR3245. Alternatively: Nitric oxide + H2O + Oxidized azurin <=> Nitrite + Reduced azurin + H+ (R00785, EC 1.7.2.1). Catalysed by nitrite reductase (NO-forming): HEAR3245.
(3) Nitric oxide <=> Nitrous oxide. 2 Nitric oxide + 2 Ferrocytochrome c + 2 H+ <=> Nitrous oxide + 2 Ferricytochrome c + H2O (R00294, EC 1.7.2.5). Catalysed by nitric oxide reductase subunit B: norZ (HEAR0048), HEAR1667.
(4) Nitrous oxide <=> Nitrogen. Reaction R02804. No gene is listed for this step.

Reaction sequence 11 (genes listed for only part of it)
(1) beta-D-Glucose 6-phosphate <=> D-Glucono-1,5-lactone 6-phosphate. Reaction R02736 (zwf), as in step 1 of reaction sequence 7.
(2) D-Glucono-1,5-lactone 6-phosphate <=> 6-Phospho-D-gluconate. Reaction R02035. No gene is listed for this step.
(3) 6-Phospho-D-gluconate <=> 2-Dehydro-3-deoxy-6-phospho-D-gluconate. 6-Phospho-D-gluconate <=> 2-Dehydro-3-deoxy-6-phospho-D-gluconate + H2O (R02036, EC 4.2.1.12). Catalysed by phosphogluconate dehydratase: edd (HEAR1086).
(4) 2-Dehydro-3-deoxy-6-phospho-D-gluconate <=> D-Glyceraldehyde 3-phosphate + Pyruvate (R05605, EC 4.1.2.14). Catalysed by 2-dehydro-3-deoxyphosphogluconate aldolase / (4S)-4-hydroxy-2-oxoglutarate aldolase: eda (HEAR1087).

Reaction sequence 12 (genes listed for only part of it)
(1) Sulfate <=> Adenylyl sulfate. ATP + Sulfate <=> Diphosphate + Adenylyl sulfate (R00529, EC 2.7.7.4). Catalysed by sulfate adenylyltransferase subunit 1: cysN (HEAR2396); sulfate adenylyltransferase subunit 2: cysD (HEAR2395).
(2) Adenylyl sulfate <=> 3'-Phosphoadenylyl sulfate. Reaction R00509. No gene is listed for this step.
(3) 3'-Phosphoadenylyl sulfate <=> Sulfite. Thioredoxin + 3'-Phosphoadenylyl sulfate <=> Thioredoxin disulfide + Sulfite + Adenosine 3',5'-bisphosphate (R02021, EC 1.8.4.8). Catalysed by phosphoadenosine phosphosulfate reductase: cysH (HEAR2394).
(4) Sulfite <=> Hydrogen sulfide. Hydrogen sulfide + 3 NADP+ + 3 H2O <=> Sulfite + 3 NADPH + 3 H+ (R00858, EC 1.8.1.2). Catalysed by sulfite reductase (NADPH) flavoprotein alpha-component: HEAR3398; sulfite reductase (NADPH) hemoprotein beta-component: cysI (HEAR2392).

Further reactions
  Acetyl-CoA <=> Malonyl-CoA. ATP + Acetyl-CoA + HCO3- <=> ADP + Orthophosphate + Malonyl-CoA (R00742, EC 6.4.1.2). Catalysed by acetyl-CoA carboxylase, biotin carboxylase subunit: accC (HEAR2763); acetyl-CoA carboxylase carboxyl transferase subunit alpha: accA (HEAR1288); acetyl-CoA carboxylase carboxyl transferase subunit beta: accD (HEAR1225); acetyl-CoA carboxylase biotin carboxyl carrier protein: accB (HEAR2762).
  3-Hydroxypropionyl-CoA <=> Propenoyl-CoA. 3-Hydroxypropionyl-CoA <=> Propenoyl-CoA + H2O (R03045, EC 4.2.1.17). Catalysed by enoyl-CoA hydratase: ech (HEAR0207).
  Crotonoyl-CoA <=> (S)-3-Hydroxybutanoyl-CoA. (S)-3-Hydroxybutanoyl-CoA <=> Crotonoyl-CoA + H2O (R03026, EC 4.2.1.17). Catalysed by enoyl-CoA hydratase: ech.
  (S)-3-Hydroxybutanoyl-CoA <=> Acetoacetyl-CoA. (S)-3-Hydroxybutanoyl-CoA + NAD+ <=> Acetoacetyl-CoA + NADH + H+ (R01975, EC 1.1.1.35). Catalysed by 3-hydroxyacyl-CoA dehydrogenase: HEAR2837.
  Acetoacetyl-CoA <=> Acetyl-CoA. 2 Acetyl-CoA <=> CoA + Acetoacetyl-CoA (R00238, EC 2.3.1.16, 2.3.1.9). Catalysed by acetyl-CoA C-acetyltransferase: phbA (HEAR0577); acetyl-CoA acyltransferase: fadA (HEAR2836).
  2-Hydroxymuconate <=> gamma-Oxalocrotonate (R03966, EC 5.3.2.6). Catalysed by 4-oxalocrotonate tautomerase: HEAR0032, HEAR1423, HEAR3241.
  2-Hydroxy-2,4-pentadienoate <=> 4-Hydroxy-2-oxopentanoate. 2-Hydroxy-2,4-pentadienoate + H2O <=> 4-Hydroxy-2-oxopentanoate (R02601, EC 4.2.1.80). Catalysed by 2-keto-4-pentenoate hydratase: HEAR0260.
  2-Hydroxy-5-methyl-cis,cis-muconate <=> 2-Oxo-5-methyl-cis-muconate (R05389, EC 5.3.2.6). Catalysed by 4-oxalocrotonate tautomerase: HEAR0032, HEAR1423, HEAR3241.
  Acetoacetyl-CoA <=> (R)-3-Hydroxybutanoyl-CoA. (R)-3-Hydroxybutanoyl-CoA + NADP+ <=> Acetoacetyl-CoA + NADPH + H+ (R01977, EC 1.1.1.36). Catalysed by acetoacetyl-CoA reductase: phbB1 (HEAR0578), phbB2 (HEAR2345).
  Oxaloacetate + Acetyl-CoA <=> Citrate. Citrate + CoA <=> Acetyl-CoA + H2O + Oxaloacetate (R00351, EC 2.3.3.1, 2.3.3.5). Catalysed by citrate synthase: gltA (HEAR1773); 2-methylcitrate synthase: prpC.
  Isocitrate <=> Oxalosuccinate. Isocitrate + NADP+ <=> Oxalosuccinate + NADPH + H+ (R01899, EC 1.1.1.42). Catalysed by isocitrate dehydrogenase: icd2.
  Oxalosuccinate <=> 2-Oxoglutarate. Oxalosuccinate <=> 2-Oxoglutarate + CO2 (R00268, EC 1.1.1.42). Catalysed by isocitrate dehydrogenase: icd2.
  2-Oxoglutarate <=> L-Glutamate. L-Glutamate + NADP+ + H2O <=> 2-Oxoglutarate + Ammonia + NADPH + H+ (R00248, EC 1.4.1.13, 1.4.1.4). Catalysed by glutamate dehydrogenase (NADP+): gdhA (HEAR0384); glutamate synthase (NADPH) large chain: gltB (HEAR3082); glutamate synthase (NADPH) small chain: gltD (HEAR3081).
  5-Oxopentanoate <=> Glutarate. 5-Oxopentanoate + NAD+ + H2O <=> Glutarate + NADH + H+ (R02401, EC 1.2.1.20). Catalysed by succinate-semialdehyde dehydrogenase / glutarate-semialdehyde dehydrogenase: gabD (HEAR2670).
  5-Carboxy-2-pentenoyl-CoA <=> (3S)-3-Hydroxyadipyl-CoA. 5-Carboxy-2-pentenoyl-CoA + H2O <=> (3S)-3-Hydroxyadipyl-CoA (R06942, EC 4.2.1.17). Catalysed by enoyl-CoA hydratase: ech.
  3-Oxoadipyl-CoA <=> Succinyl-CoA. Succinyl-CoA + Acetyl-CoA <=> CoA + 3-Oxoadipyl-CoA (R00829, EC 2.3.1.16). Catalysed by acetyl-CoA acyltransferase: fadA.
  Acetate <=> Acetyl-CoA. ATP + Acetate + CoA <=> AMP + Diphosphate + Acetyl-CoA (R00235, EC 6.2.1.1). Catalysed by acetyl-CoA synthetase: acsA (HEAR0921).
  10-Formyltetrahydrofolate <=> 5,10-Methenyltetrahydrofolate. 5,10-Methenyltetrahydrofolate + H2O <=> 10-Formyltetrahydrofolate + H+ (R01655, EC 3.5.4.9). Catalysed by methylenetetrahydrofolate dehydrogenase (NADP+) / methenyltetrahydrofolate cyclohydrolase: folD (HEAR0745).
  5,10-Methenyltetrahydrofolate <=> 5,10-Methylenetetrahydrofolate. 5,10-Methylenetetrahydrofolate + NADP+ <=> 5,10-Methenyltetrahydrofolate + NADPH (R01220, EC 1.5.1.5). Catalysed by methylenetetrahydrofolate dehydrogenase (NADP+) / methenyltetrahydrofolate cyclohydrolase: folD.
  5,10-Methylenetetrahydrofolate <=> 5-Methyltetrahydrofolate. 5-Methyltetrahydrofolate + NAD+ <=> 5,10-Methylenetetrahydrofolate + NADH + H+ (R07168, EC 1.5.1.54). Catalysed by methylenetetrahydrofolate reductase (NADH): metF (HEAR2948).
  Maleic acid <=> Fumarate (R01087, EC 5.2.1.1). Catalysed by maleate isomerase: maiA (HEAR1463).
  (2R)-3-Sulfolactate <=> 3-Sulfopyruvate. (2R)-3-Sulfolactate + NAD+ <=> 3-Sulfopyruvate + NADH + H+ (R07136, EC 1.1.1.37). Catalysed by malate dehydrogenase: mdh.
  3-Oxopropanoate <=> Acetyl-CoA. 3-Oxopropanoate + CoA + NAD+ <=> Acetyl-CoA + CO2 + NADH + H+ (R00705, EC 1.2.1.18, 1.2.1.27). Catalysed by malonate-semialdehyde dehydrogenase (acetylating) / methylmalonate-semialdehyde dehydrogenase: mmsA (HEAR3421).
  3-Oxopropanoate <=> Acetyl-CoA. 3-Oxopropanoate + CoA + NADP+ <=> Acetyl-CoA + CO2 + NADPH + H+ (R00706, EC 1.2.1.18). Catalysed by malonate-semialdehyde dehydrogenase (acetylating) / methylmalonate-semialdehyde dehydrogenase: mmsA.
  (S)-Malate <=> Pyruvate + CO2. (S)-Malate + NADP+ <=> Pyruvate + CO2 + NADPH + H+ (R00216, EC 1.1.1.40). Catalysed by malate dehydrogenase (oxaloacetate-decarboxylating)(NADP+): HEAR0648.
  3-(Methylthio)propanoyl-CoA <=> 3-(Methylthio)acryloyl-CoA. 3-(Methylthio)propanoyl-CoA + Acceptor <=> 3-(Methylthio)acryloyl-CoA + Reduced acceptor (R11130, EC 1.3.99.41). Catalysed by 3-(methylsulfanyl)propanoyl-CoA dehydrogenase: fadE (HEAR0621), HEAR2838.
  Nitrate <=> Nitrite. Nitrate + Hydroquinone <=> Nitrite + Quinone + H2O (R09497, EC 1.7.5.1). Catalysed by nitrate reductase / nitrite oxidoreductase, alpha subunit: narG; nitrate reductase / nitrite oxidoreductase, beta subunit: narH; nitrate reductase gamma subunit: narI.
  Thiosulfate <=> Sulfate. Thiosulfate + 5 H2O + 8 Ferricytochrome c <=> 2 Sulfate + 8 Ferrocytochrome c + 10 H+ (R10151). Catalysed by L-cysteine S-thiosulfotransferase: HEAR1193; L-cysteine S-thiosulfotransferase: HEAR1194; S-sulfosulfanyl-L-cysteine sulfohydrolase: HEAR1195; sulfane dehydrogenase subunit SoxC: HEAR1027, HEAR1188; sulfur-oxidizing protein SoxY: HEAR1191; sulfur-oxidizing protein SoxZ: HEAR1192; S-disulfanyl-L-cysteine oxidoreductase SoxD: conserved hypothetical protein (HEAR1026), HEAR1189.

The pathway described above: Microbial metabolism in diverse environments - Herminiimonas arsenicoxydans
KEGG pathway har01120
Class: Pathway map
